Vitamin B2 metabolism in Acinetobacter calcoaceticus TG19593
Subsystem of AGORA2 Acinetobacter calcoaceticus TG19593, a genome-scale metabolic model of Acinetobacter calcoaceticus TG19593, version 2.01. It holds 13 reactions and 23 genes.

1. 3,4-Dihydroxy-2-butanone-4-phosphate synthase, EC 4.1.99.12
   D-ribulose 5-phosphate(2-) → 3,4-dihydroxy-2-butanone 4-phosphate + Formate + proton  (cytosol)
   Genes: 1221295.3."1284_6.peg or 1221295.3.3213_6".peg

2. riboflavin synthase, EC 2.5.1.9
   4-(1-D-Ribitylamino)-5-aminouracil + 3,4-dihydroxy-2-butanone 4-phosphate → 6,7-Dimethyl-8-(1-D-ribityl)lumazine + 2 Water + hydrogenphosphate  (cytosol)
   Genes: 1221295.3.1285_8.peg

3. riboflavin synthase, EC 2.5.1.9
   2 6,7-Dimethyl-8-(1-D-ribityl)lumazine → 4-(1-D-Ribitylamino)-5-aminouracil + Riboflavin  (cytosol)
   Genes: 1221295.3.1391_10.peg

4. Riboflavin Kinase, EC 2.7.1.26
   ATP + Riboflavin → ADP + FMN + proton  (cytosol)
   Genes: 1221295.3.1979_17_19.peg

5. FMN Adenylyltransferase, EC 2.7.7.2
   ATP + FMN + proton → Flavin adenine dinucleotide oxidized + Diphosphate  (cytosol)
   Genes: 1221295.3.1979_17_19.peg

6. FMN reductase, EC 1.5.1.29
   FMN + proton + Nicotinamide adenine dinucleotide - reduced → Reduced FMN + Nicotinamide adenine dinucleotide  (cytosol)
   Genes: WP_002122062.1 or WP_017391142.1 or B791_RS0106145 or WP_017391130.1

7. diaminohydroxyphosphoribosylaminopryrimidine deaminase (25drapp), EC 3.5.4.26
   2,5-Diamino-6-(ribosylamino)-4-(3H)-pyrimidinone 5-phosphate + Water + proton → 5-Amino-6-(5-phosphoribosylamino)uracil + Ammonium  (cytosol)
   Genes: 1221295.3.1389_2_5.peg

8. 5-amino-6-(5-phosphoribosylamino)uracil reductase, EC 1.1.1.193
   5-Amino-6-(5-phosphoribosylamino)uracil + proton + Nicotinamide adenine dinucleotide phosphate - reduced → 5-Amino-6-(5-phosphoribitylamino)uracil + Nicotinamide adenine dinucleotide phosphate  (cytosol)
   Genes: 1221295.3.1389_2_5.peg

9. pyrimidine phosphatase, EC 3.1.3.-
   5-Amino-6-(5-phosphoribitylamino)uracil + Water → 4-(1-D-Ribitylamino)-5-aminouracil + hydrogenphosphate  (cytosol)
   Genes: WP_017392290.1

10. GTP cyclohydrolase II, EC 3.5.4.25
   GTP + 3 Water → 2,5-Diamino-6-hydroxy-4-(5-phosphoribosylamino)-pyrimidine + Formate + 2 proton + Diphosphate  (cytosol)
   Genes: 1221295.3."1146.peg or 1221295.3.1284_6.peg or 1221295.3.1543.peg or 1221295.3.1544".peg

11. diaminohydroxyphosphoribosylaminopyrimidine deaminase, EC 3.5.4.26
   2,5-Diamino-6-hydroxy-4-(5-phosphoribosylamino)-pyrimidine + Water + proton → 5-Amino-6-(5-phosphoribosylamino)uracil + Ammonium  (cytosol)
   Genes: (B791_RS0107115 and (WP_026056109.1 or B791_RS0107115)) or (B791_RS0107660 or WP_017391208.1)

12. GTP diphosphokinase, EC 2.7.6.5
   ATP + GTP → AMP + Guanosine 3-diphosphate 5-triphosphate + proton  (cytosol)
   Genes: B791_RS0108010 or B791_RS0105530 or DY143_RS14310

13. 5-Nucleotidase (dTMP), EC 3.1.3.35, 3.1.3.5, 3.1.3.89
   Water + NMN → hydrogenphosphate + N-Ribosylnicotinamide  (cytosol)
   Genes: B791_RS0103850

Genes: 1221295.3.1389_2_5.peg, 1221295.3."1284_6.peg, 1221295.3.3213_6".peg, B791_RS0107115, WP_026056109.1, B791_RS0107660, WP_017391208.1, 1221295.3.1979_17_19.peg, WP_002122062.1, WP_017391142.1, B791_RS0106145, WP_017391130.1, 1221295.3."1146.peg, 1221295.3.1284_6.peg, 1221295.3.1543.peg, 1221295.3.1544".peg, B791_RS0108010, B791_RS0105530, DY143_RS14310, B791_RS0103850, WP_017392290.1, 1221295.3.1285_8.peg, 1221295.3.1391_10.peg